Carnitine shuttle (peroxisomal) in Homo sapiens
Subsystem of Generic genome-scale metabolic model of Homo sapiens (QuantitativeBiology/ai-hackathon-humangem), a genome-scale metabolic model of Homo sapiens. It holds 8 reactions and 6 genes.

- L-carnitine [cytosol] + malonyl-carnitine [peroxisome] ⇌ L-carnitine [peroxisome] + malonyl-carnitine [cytosol]. L-carnitine to L-carnitine conversion, no gene assigned. PMID 14598172, 18406340, 6361812, 8132483, 1735445, 1988962, 2351134, 2355017, 7892212.
- CoA + malonyl-carnitine ⇌ L-carnitine + malonyl-CoA in the peroxisome. palmitoyl-CoA:L-carnitine O-palmitoyltransferase (EC 2.3.1.21), encoded by CPT1A or CPT1C or CPT1B. PMID 1735445, 1988962, 2355017, 6361812, 7892212.
- L-carnitine [cytosol] + O-acetylcarnitine [peroxisome] ⇌ L-carnitine [peroxisome] + O-acetylcarnitine [cytosol]. carnitine O-acetyltransferase (L-carnitine) (EC 2.3.1.-), encoded by CRAT. PMID 14598172, 1735445, 18406340, 1988962, 2351134, 2355017, 6361812, 7892212, 8132483.
- CoA + O-acetylcarnitine ⇌ acetyl-CoA + L-carnitine in the peroxisome. Acetyl-CoA:carnitine O-acetyltransferase (EC 2.3.1.7), encoded by CRAT. PMID 2351134, 12562770, 14598172, 2351134, 6361812, 8132483.
- L-carnitine [cytosol] + L-octanoylcarnitine [peroxisome] ⇌ L-carnitine [peroxisome] + L-octanoylcarnitine [cytosol]. solute carrier (L-carnitine), encoded by SLC25A20. PMID 14598172, 18406340, 6361812, 8132483, 1735445, 1988962, 2351134, 2355017, 7892212.
- CoA + L-octanoylcarnitine ⇌ L-carnitine + octanoyl-CoA in the peroxisome. Octanoyl-CoA:L-carnitine O-octanoyltransferase (EC 2.3.1.137), encoded by CROT. PMID 1735445, 1988962, 2355017, 6361812, 7892212.
- L-carnitine [cytosol] + O-propanoylcarnitine [peroxisome] ⇌ L-carnitine [peroxisome] + O-propanoylcarnitine [cytosol]. solute carrier (L-carnitine), encoded by SLC25A20.
- CoA + O-propanoylcarnitine ⇌ L-carnitine + propanoyl-CoA in the peroxisome. carnitine O-acetyltransferase (O-propanoylcarnitine) (EC 2.3.1.137), encoded by CRAT. PMID 2351134, 12562770.

Genes: CPT1A, CPT1C, CPT1B, CRAT, SLC25A20, CROT